Opitutus_sp_GAS368 (AuReMe/HoloInteract): ethylene biosynthesis III (microbes)
Organism: Opitutus sp. GAS368
3 reactions and 2 genes.

1. Fenton reaction (RXN-12540)
   hydrogen peroxide + Fe2+ => hydroxyl radical + OH- + Fe3+  (cytosol)

2. RXN-12541
   2 dioxygen + 2 Fe2+ => 2 superoxide + 2 Fe3+  (cytosol)

3. superoxide dismutase (SUPEROX-DISMUT-RXN)
   2 superoxide + 2 H+ => hydrogen peroxide + dioxygen  (cytosol)
   Genes: (BLU29_RS12815) or (BLU29_RS02030)